Pathway: DNA replication - Chlorobium phaeobacteroides DSM 266
KEGG pathway cph03030
Organism: Chlorobium phaeobacteroides DSM 266 (Prokaryotes > Bacteria > Chlorobiota > Chlorobium)
The steps and any description are KEGG's general ones. This genome's genes are matched to them by orthology.
Class: Genetic Information Processing > Replication and repair

[Genes]
* Cpha266_1576: DNA polymerase III, epsilon subunit [K02342; EC 2.7.7.7]
* Cpha266_1195: DNA polymerase III, alpha subunit [K02337; EC 2.7.7.7]
* Cpha266_1652: DNA polymerase III, subunits gamma and tau [K02343; EC 2.7.7.7]
* Cpha266_0587: DNA-directed DNA polymerase [K02341; EC 2.7.7.7]
* Cpha266_2304: DNA polymerase III, delta subunit [K02340; EC 2.7.7.7]
* Cpha266_0002: DNA polymerase III, beta subunit [K02338; EC 2.7.7.7]
* Cpha266_0342: replicative DNA helicase [K02314; EC 5.6.2.3]
* Cpha266_0602: DNA primase [K02316; EC 2.7.7.101]
* Cpha266_1709: zinc finger, CHC2-family protein [K02316; EC 2.7.7.101]
* Cpha266_2303: single-strand binding protein [K03111]
* Cpha266_2511: single-strand binding protein [K03111]
* Cpha266_0581: RNase HI [K03469; EC 3.1.26.4]
* Cpha266_0038: Ribonuclease H [K03470; EC 3.1.26.4]
* Cpha266_0536: DNA polymerase I [K02335; EC 2.7.7.7]
* Cpha266_0475: DNA ligase, NAD-dependent [K01972; EC 6.5.1.2]
* Cpha266_0027: DNA polymerase
